Sulfur metabolism in Bifidobacterium adolescentis (strain ATCC 15703 / DSM 20083 / NCTC 11814 / E194a)
Subsystem of Path2Models BMID000000141981, a genome-scale metabolic model of Bifidobacterium adolescentis (strain ATCC 15703 / DSM 20083 / NCTC 11814 / E194a). It holds 4 reactions and 4 genes.
The model assigns no subsystems; reactions are grouped by the KEGG pathway of their KEGG reaction, so a group may be only a fragment of its pathway. Arrows are two-way because the pipeline did not curate directions.

- O-succinyl-L-homoserinate(1-) + hydrogen sulfide ⇌ homocysteine zwitterion + succinate(2-) in the intracellular. O4-succinyl-L-homoserine:hydrogen sulfide S-(3-amino-3-carboxypropyl)transferase (EC 2.5.1.-, 2.5.1.48, 4.2.99.9), encoded by BAD_RS02605. KEGG R01288.
- CoA + O-succinyl-L-homoserinate(1-) ⇌ L-homoserine zwitterion + succinyl-CoA(5-) in the intracellular. Succinyl-CoA:L-homoserine O-succinyltransferase (EC 2.3.1.46), encoded by BAD_RS07565. KEGG R01777.
- H(+) + ATP + sulfate ⇌ diphosphate(3-) + adenosine 5'-phosphosulfate in the intracellular. ATP:sulfate adenylyltransferase (EC 2.7.7.4), encoded by MetaCyc_GHPT_1308_MONOMER or MetaCyc_GHPT_1455_MONOMER. KEGG R00529.
- H(+) + 3'-phosphoadenosine-5'-phosphosulfate + ADP ⇌ adenosine 5'-phosphosulfate + ATP in the intracellular. ATP:adenylylsulfate 3'-phosphotransferase (EC 2.7.1.25), no gene assigned. KEGG R00509.